One subsystem of 29522.32 (emmamglass/ProbioticsAndWomensHealth), a genome-scale metabolic model of Brachyspira aalborgi: 6 reactions and 1 gene.
The model file names no subsystems; reactions are grouped by the subsystem or pathway that their identifiers have in BiGG, VMH, KEGG or MetaCyc, so a group may be only a fragment of its pathway.
Identifiers like brm:Bmur_2220 are KEGG genes, often of other species, which seem to stand in for this genome's matching genes.

- 2-(2'-Methylthio)ethylmalate ⇌ 3-(2'-Methylthio)ethylmalate in the cytosol. 2-(2'-methylthio)ethylmalate hydroxymutase (EC 5.4.4.-), encoded by brm:Bmur_2220.
- 2-(7'-Methylthio)heptylmalate ⇌ 3-(7'-Methylthio)heptylmalate in the cytosol. 2-(3'-methylthio)heptylmalate hydroxymutase (EC 5.4.4.-), encoded by brm:Bmur_2220.
- 2-(4'-Methylthio)butylmalate ⇌ 3-(4'-Methylthio)butylmalate in the cytosol. 2-(3'-methylthio)butylmalate hydroxymutase (EC 5.4.4.-), encoded by brm:Bmur_2220.
- 2-(5'-Methylthio)pentylmalate ⇌ 3-(5'-Methylthio)pentylmalate in the cytosol. 2-(3'-methylthio)pentylmalate hydroxymutase (EC 5.4.4.-), encoded by brm:Bmur_2220.
- 2-(6'-Methylthio)hexylmalate ⇌ 3-(6'-Methylthio)hexylmalate in the cytosol. 2-(3'-methylthio)hexylmalate hydroxymutase (EC 5.4.4.-), encoded by brm:Bmur_2220.
- 2-(3'-Methylthio)propylmalate ⇌ 3-(3'-Methylthio)propylmalate in the cytosol. 2-(3'-methylthio)propylmalate hydroxymutase (EC 5.4.4.-), encoded by brm:Bmur_2220.

Subsystem: Glucosinolate biosynthesis